Steroid degradation in Desulfobacterium autotrophicum (strain ATCC 43914 / DSM 3382 / HRM2)
Subsystem of Path2Models BMID000000140781, a genome-scale metabolic model of Desulfobacterium autotrophicum (strain ATCC 43914 / DSM 3382 / HRM2). It holds 10 reactions and 1 gene.
The model assigns no subsystems; reactions are grouped by the KEGG pathway of their KEGG reaction, so a group may be only a fragment of its pathway. Arrows are two-way because the pipeline did not curate directions.

- 5alpha-androstane-3,17-dione + an oxidized electron acceptor <=> androstenedione + AH2 in the intracellular. 3-Oxo-5alpha-steroid:(acceptor) delta4-oxidoreductase (EC 1.3.99.5), no gene assigned.
- androstenedione + an oxidized electron acceptor <=> AH2 + androsta-1,4-diene-3,17-dione in the intracellular. androstenedione:acceptor Delta1-oxidoreductase (EC 1.3.99.4), no gene assigned.
- H2O + 9alpha-hydroxyandrosta-1,4-diene-3,17-dione + NAD(+) <=> H(+) + NADH(2-) + androsta-1,4-diene-3,17-dione + dioxygen in the intracellular. androsta-1,4-diene-3,17-dione,NADH:oxygen oxidoreductase (9alpha-hydroxylating) (EC 1.14.13.142), no gene assigned.
- H2O + 3-oxocholest-4-en-26-ol + NAD(+) <=> H(+) + NADH(2-) + dioxygen + cholest-4-en-3-one in the intracellular. cholest-4-en-3-one,NADH:oxygen oxidoreductase (26-hydroxylating) (EC 1.14.13.141), no gene assigned.
- H(+) + NADH(2-) + 5-androstene-3,17-dione <=> dehydroepiandrosterone + NAD(+) in the intracellular. dehydroepiandrosterone:NAD+ oxidoreductase (EC 1.1.1.145, 1.1.1.51), encoded by MetaCyc_GHLR_3275_MONOMER.
- H(+) + 3-Hydroxy-5,9,17-trioxo-4,5:9,10-disecoandrosta-1(10),2-dien-4-oate <=> 3,4-dihydroxy-9,10-secoandrosta-1,3,5(10)-triene-9,17-dione + dioxygen in the intracellular. 3,4-Dihydroxy-9,10-secoandrosta-1,3,5(10)-triene-9,17-dione:oxygen 4,5-oxidoreductase (decyclizing) (EC 1.13.11.25), no gene assigned.
- H(+) + H2O + 3,4-dihydroxy-9,10-secoandrosta-1,3,5(10)-triene-9,17-dione + flavin mononucleotide <=> FMNH2 + dioxygen + 3-hydroxy-9,10-secoandrosta-1,3,5(10)-triene-9,17-dione in the intracellular. 3-hydroxy-9,10-secoandrosta-1,3,5(10)-triene-9,17-dione,FMNH2:oxygen oxidoreductase (EC 1.14.14.12), no gene assigned.
- 3-hydroxy-9,10-secoandrosta-1,3,5(10)-triene-9,17-dione <=> 9alpha-hydroxyandrosta-1,4-diene-3,17-dione in the intracellular. R09885, no gene assigned.
- H(+) + androstenedione + NADPH <=> testosterone + NADP(+) in the intracellular. Testosterone:NADP+ 17-oxidoreductase (EC 1.1.1.239, 1.1.1.51, 1.1.1.62, 1.1.1.63, 1.1.1.64), encoded by MetaCyc_GHLR_3275_MONOMER.
- H2O + 3-Hydroxy-5,9,17-trioxo-4,5:9,10-disecoandrosta-1(10),2-dien-4-oate <=> H(+) + 2-Hydroxy-cis-hex-2,4-dienoate + 9,17-dioxo-1,2,3,4,10,19-hexanorandrostan-5-oate in the intracellular. 4,5:9,10-diseco-3-hydroxy-5,9,17-trioxoandrosta-1(10),2-diene-4-oate hydrolase ( (2Z,4Z)-2-hydroxyhexa-2,4-dienoate-forming) (EC 3.7.1.17), no gene assigned.